Lactobacillus plantarum strain CNW10 (Tjmoutinho/Lactobacillus): genome-scale metabolic model of Lactiplantibacillus plantarum
File 1590.202.xml in the GitHub repository Tjmoutinho/Lactobacillus.

The model has 1117 reactions, 1156 metabolites and 664 genes. Metabolites by compartment: cytosol 1056, extracellular 100.
The model file names no subsystems; reactions are grouped by the subsystem or pathway that their identifiers have in BiGG, VMH, KEGG or MetaCyc, so a group may be only a fragment of its pathway.

Subsystems (reactions, genes):
- Reactions with no subsystem: 289, 246
- Transport: 107, 114
- Exchange and demand reactions: 101, 0
- Purine metabolism: 46, 39
- Pyrimidine metabolism: 42, 40
- Glycolysis / Gluconeogenesis: 21, 41
- Glycine, serine and threonine metabolism: 21, 28
- Arginine and proline metabolism: 20, 16
- Fatty acid biosynthesis: 18, 5
- Cysteine and methionine metabolism: 17, 18
- Porphyrin and chlorophyll metabolism: 17, 4
- Galactose metabolism: 16, 20
- Phenylalanine, tyrosine and tryptophan biosynthesis: 16, 15
- Amino sugar and nucleotide sugar metabolism: 15, 18
- Pentose phosphate pathway: 15, 20
- Alanine, aspartate and glutamate metabolism: 14, 19
- Histidine metabolism: 14, 14
- Pentose and glucuronate interconversions: 13, 18
- Pantothenate and CoA biosynthesis: 11, 8
- One carbon pool by folate: 11, 7
- Folate biosynthesis: 10, 8
- Starch and sucrose metabolism: 10, 15
- Glycerophospholipid metabolism: 10, 10
- Terpenoid backbone biosynthesis: 9, 13
- Pyruvate metabolism: 9, 18
- Fructose and mannose metabolism: 9, 11
- Riboflavin metabolism: 8, 6
- Thiamine metabolism: 8, 9
- Glyoxylate and dicarboxylate metabolism: 8, 8
- Nicotinate and nicotinamide metabolism: 8, 9
- Peptidoglycan biosynthesis: 7, 5
- Streptomycin biosynthesis: 7, 8
- Propanoate metabolism: 7, 12
- Lysine biosynthesis: 7, 4
- Vitamin B6 metabolism: 7, 4
- Naphthalene degradation: 7, 6
- Ubiquinone and other terpenoid-quinone biosynthesis: 7, 7
- Primary bile acid biosynthesis: 6, 5
- Anthocyanin biosynthesis: 6, 1
- Glutathione metabolism: 5, 5
- Sphingolipid metabolism: 5, 4
- Atrazine degradation: 4, 3
- Retinol metabolism: 4, 6
- Carbon fixation in photosynthetic organisms: 4, 6
- Methane metabolism: 3, 5
- Phenylalanine metabolism: 3, 4
- beta-Alanine metabolism: 3, 3
- Phosphonate and phosphinate metabolism: 3, 3
- Taurine and hypotaurine metabolism: 3, 5
- Geraniol degradation: 3, 1
- Steroid biosynthesis: 3, 1
- Lysine degradation: 3, 2
- Aminobenzoate degradation: 3, 2
- Valine, leucine and isoleucine degradation: 3, 1
- superpathway of chorismate metabolism: 3, 2
- Drug metabolism - cytochrome P450: 3, 5
- Tryptophan metabolism: 3, 2
- D-Glutamine and D-glutamate metabolism: 3, 3
- Limonene and pinene degradation: 2, 1
- Ascorbate and aldarate metabolism: 2, 2
- Inositol phosphate metabolism: 2, 1
- Arachidonic acid metabolism: 2, 1
- Ether lipid metabolism: 2, 1
- Polycyclic aromatic hydrocarbon degradation: 2, 1
- Chloroalkane and chloroalkene degradation: 2, 5
- Fatty Acid Degradation: 2, 5
- D-Alanine metabolism: 2, 2
- Carotenoid biosynthesis: 2, 2
- Glycerolipid metabolism: 2, 7
- Glycosphingolipid biosynthesis - ganglio series: 2, 2
- Benzoate degradation: 2, 2
- Zeatin biosynthesis: 2, 1
- Drug metabolism - other enzymes: 2, 2
- Tyrosine metabolism: 2, 10
- Biosynthesis of siderophore group nonribosomal peptides: 1, 1
- S-adenosyl-L-methionine cycle I: 1, 1
- superpathway of purines degradation in plants: 1, 1
- homospermidine biosynthesis: 1, 1
- (aminomethyl)phosphonate degradation: 1, 1
- Tropane, piperidine and pyridine alkaloid biosynthesis: 1, 1
- 2-deoxy-D-glucose 6-phosphate degradation: 1, 1
- pyruvate fermentation to opines: 1, 1
- L-proline biosynthesis II (from arginine): 1, 4
- poly(ribitol phosphate) wall teichoic acid biosynthesis I (B. subtilis): 1, 1
- fructan biosynthesis: 1, 2
- glycerol degradation I: 1, 5
- citrate lyase activation: 1, 1
- Clavulanic acid biosynthesis: 1, 2
- Synthesis and degradation of ketone bodies: 1, 1
- Lipoic acid metabolism: 1, 2
- succinoglycan biosynthesis: 1, 3
- Flavone and flavonol biosynthesis: 1, 2
- Butanoate metabolism: 1, 1
- rubber biosynthesis: 1, 1
- Nitrogen metabolism: 1, 1
- sophoraflavanone G biosynthesis: 1, 1
- galactitol degradation: 1, 1
- glycerol degradation V: 1, 4
- heterolactic fermentation: 1, 2
- ATP biosynthesis: 1, 4
- Citrate cycle (TCA cycle): 1, 1
- Lipopolysaccharide biosynthesis: 1, 1
- superpathway of methylglyoxal degradation: 1, 2
- aerobic respiration I (cytochrome c): 1, 1
- dibenzothiophene desulfurization: 1, 3
- lactose degradation II: 1, 1
- Cyanoamino acid metabolism: 1, 1
- ophiobolin F biosynthesis: 1, 3
- Metabolism of xenobiotics by cytochrome P450: 1, 5
- L-methionine salvage from L-homocysteine: 1, 1
- L-lysine biosynthesis V: 1, 1
- Sesquiterpenoid and triterpenoid biosynthesis: 1, 1
- Styrene degradation: 1, 1
- C5-Branched dibasic acid metabolism: 1, 1
- sedoheptulose bisphosphate bypass: 1, 3
- pentose phosphate pathway (oxidative branch) I: 1, 1
- superpathway of pentose and pentitol degradation: 1, 1
- enterobacterial common antigen biosynthesis: 1, 0
- L-isoleucine degradation I: 1, 0
- L-leucine degradation I: 1, 0
- superpathway of ergosterol biosynthesis I: 1, 0

Biomass reaction GramPositiveBiomass auto biomass: 41.2914 ATP + 0.00793966 NAD + 0.00793966 NADP + 0.00793966 CoA + 0.00793966 FAD + 0.00793966 Pyridoxal phosphate + 0.00793966 S-Adenosyl-L-methionine + 0.261005 L-Glutamate + 0.00793966 Heme + 0.00793966 Mn2+ + 0.409331 Glycine + 0.00793966 Zn2+ + 0.267561 L-Alanine + 0.0424026 GTP + 0.323695 L-Lysine + 0.148326 L-Aspartate + 0.00793966 GSH + 0.00793966 Sulfate + 0.193398 L-Arginine + 0.0261242 CTP + 0.261005 L-Glutamine + 0.216753 L-Serine + 0.00793966 TPP + 0.00793966 Cu2+ + 0.113498 L-Methionine + 0.0282247 UTP + 0.00793966 Ca2+ + 0.0544956 L-Tryptophan + 0.176189 L-Phenylalanine + 41.257 H+ + 0.11104 L-Tyrosine + 0.056954 L-Cysteine + 0.00793966 Tetrahydrofolate + 0.00793966 Cl- + 0.34746 L-Leucine + 0.0149048 dATP + 0.00793966 Putrescine + 0.0819482 L-Histidine + 0.161028 L-Proline + 0.148326 L-Asparagine + 0.00793966 Co2+ + 0.307716 L-Valine + 0.186842 L-Threonine + 0.00793966 Calomide + 0.00793966 10-Formyltetrahydrofolate + 0.00793966 K+ + 0.00793966 Riboflavin + 0.0119701 dGTP + 0.00793966 Mg + 0.00793966 Spermidine + 0.270429 L-Isoleucine + 0.00793966 5-Methyltetrahydrofolate + 0.0119701 dCTP + 0.0149048 TTP + 0.00793966 Siroheme + 0.00180606 Bactoprenyl diphosphate + 0.00793966 Fe2+ + 0.00793966 fe3 + 0.00180606 tcam + 0.00793966 ACP + 0.00793966 2-Demethylmenaquinone 8 + 0.00793966 Menaquinone 8 + 0.00858713 phosphatidylethanolamine dioctadecanoyl + 0.00858713 Phosphatidylglycerol dioctadecanoyl + 0.00793966 Ubiquinone-8 + 0.00180606 Peptidoglycan polymer (n subunits) + 0.00180606 glycerol teichoic acid (n=45), linked, unsubstituted + 0.00180606 glycerol teichoic acid (n=45), linked, D-ala substituted + 0.00180606 glycerol teichoic acid (n=45), linked, glucose substituted + 0.00858713 Diisoheptadecanoylphosphatidylethanolamine + 0.00858713 Dianteisoheptadecanoylphosphatidylethanolamine + 0.00858713 Diisoheptadecanoylphosphatidylglycerol + 0.00858713 Dianteisoheptadecanoylphosphatidylglycerol + 0.00180606 Stearoyllipoteichoic acid (n=24), linked, unsubstituted + 0.00180606 Isoheptadecanoyllipoteichoic acid (n=24), linked, unsubstituted + 0.00180606 Anteisoheptadecanoyllipoteichoic acid (n=24), linked, unsubstituted + 0.00180606 Stearoyllipoteichoic acid (n=24), linked, glucose substituted + 0.00180606 Isoheptadecanoyllipoteichoic acid (n=24), linked, glucose substituted + 0.00180606 Anteisoheptadecanoyllipoteichoic acid (n=24), linked, glucose substituted + 0.00180606 Stearoyllipoteichoic acid (n=24), linked, N-acetyl-D-glucosamine + 0.00180606 Isoheptadecanoyllipoteichoic acid (n=24), linked, N-acetyl-D-glucosamine + 0.00180606 Anteisoheptadecanoyllipoteichoic acid (n=24), linked, N-acetyl-D-glucosamine + 0.00180606 Stearoyllipoteichoic acid (n=24), linked, D-alanine substituted + 0.00180606 Isoheptadecanoyllipoteichoic acid (n=24), linked, D-alanine substituted + 0.00180606 Anteisoheptadecanoyllipoteichoic acid (n=24), linked, D-alanine substituted + 0.00858713 Stearoylcardiolipin (B. subtilis) + 0.00858713 Isoheptadecanoylcardiolipin (B. subtilis) + 0.00858713 Anteisoheptadecanoylcardiolipin (B. subtilis) + Protein biosynthesis + DNA replication + RNA transcription => 45.354 H2O + 41.257 ADP + 41.2491 Phosphate + 0.184896 PPi + 0.00793966 Dimethylbenzimidazole + 0.00793966 Cobinamide + Biomass + 0.00793966 apo-ACP + 0.00722423 Peptidoglycan polymer (n-1 subunits)